iJO1366 (lolmomarchal/BMI_206_project): Citric Acid Cycle
Organism: Escherichia coli str. K-12 substr. MG1655
14 reactions and 22 genes.

- 2-demethylmenaquinol-8 + fumarate(2-) => 2-demethylmenaquinone-8 + succinate(2-) in the cytoplasm. fumarate reductase (EC 1.3.99.1), encoded by frdD [b4151] and frdC [b4152] and frdB [b4153] and frdA [b4154].
- ATP(4-) + coenzyme A(4-) + succinate(2-) <=> ADP(3-) + phosphate + succinyl-CoA(5-) in the cytoplasm. succinyl-CoA synthetase (ADP-forming) (EC 6.2.1.5), encoded by sucC [b0728] and sucD [b0729].
- fumarate(2-) + H2O <=> (S)-malate(2-) in the cytoplasm. fumarase (EC 4.2.1.2), encoded by fumA [b1612] or fumB [b4122] or fumC [b1611].
- (S)-malate(2-) + NAD(1-) <=> hydron + NADH(2-) + oxaloacetate(2-) in the cytoplasm. malate dehydrogenase (EC 1.1.1.37), encoded by mdh [b3236].
- acetyl-CoA(4-) + H2O + oxaloacetate(2-) => citrate(3-) + coenzyme A(4-) + hydron in the cytoplasm. citrate synthase (EC 2.3.3.1, 2.3.3.16, 2.3.3.3), encoded by gltA [b0720].
- citrate(3-) <=> cis-aconitate(3-) + H2O in the cytoplasm. aconitase (half-reaction A, Citrate hydro-lyase) (EC 4.2.1.3), encoded by acnB [b0118] or acnA [b1276].
- cis-aconitate(3-) + H2O <=> isocitrate(3-) in the cytoplasm. aconitase (half-reaction B, Isocitrate hydro-lyase) (EC 4.2.1.3), encoded by acnB [b0118] or acnA [b1276].
- isocitrate(3-) + NADP(3-) <=> 2-oxoglutarate(2-) + CO2 + NADPH(4-) in the cytoplasm. isocitrate dehydrogenase (NADP) (EC 1.1.1.42), encoded by icd [b1136].
- 2-oxoglutarate(2-) + coenzyme A(4-) + NAD(1-) => CO2 + NADH(2-) + succinyl-CoA(5-) in the cytoplasm. 2-Oxogluterate dehydrogenase (EC 1.2.1.52, 1.2.4.2, 1.8.1.4), encoded by lpd [b0116] and sucA [b0726] and sucB [b0727].
- citrate(3-) => acetate + oxaloacetate(2-) in the cytoplasm. Citrate lyase (EC 4.1.3.6), encoded by citF [b0615] and citE [b0616] and citD [b0617] and citX [b0614].
- (S)-malate(2-) + dioxygen <=> hydrogen peroxide + oxaloacetate(2-) in the cytoplasm. malate oxidase (EC 1.1.3.3), no gene assigned.
- (S)-malate(2-) + ubiquinone-8 => oxaloacetate(2-) + ubiquinol-8 in the cytoplasm. Malate dehydrogenase (ubiquinone 8 as acceptor) (EC 1.1.99.16), encoded by mqo [b2210].
- (S)-malate(2-) + menaquinone-8 => menaquinol-8 + oxaloacetate(2-) in the cytoplasm. Malate dehydrogenase (menaquinone 8 as acceptor) (EC 1.1.99.16), encoded by mqo [b2210].
- fumarate(2-) + menaquinol-8 => menaquinone-8 + succinate(2-) in the cytoplasm. fumarate reductase (EC 1.3.99.1), encoded by frdD [b4151] and frdC [b4152] and frdB [b4153] and frdA [b4154].

Genes: acnB, acnA, lpd, sucA, sucB, citF, citE, citD, citX, gltA, frdD, frdC, frdB, frdA, fumA, fumB, fumC, icd, mdh, mqo, sucC, sucD